blankName (saracardoso/Metabolic_Models): Transport reactions (part 5 of 22)
Organism: Homo sapiens
4034 reactions and 586 genes.

622. MAR09592
   arginine [extracellular] + chloride [extracellular] + 2 Na+ [extracellular] -> arginine [cytosol] + chloride [cytosol] + 2 Na+ [cytosol]
   Genes: SLC6A9 or SLC6A14 Closed in the default model.

623. Transport of Leucine by Y+Lat1 Or Y+Lat2 with Symporter of H
   arginine [cytosol] + H+ [extracellular] + leucine [extracellular] -> arginine [extracellular] + H+ [cytosol] + leucine [cytosol]
   Genes: (SLC7A6 and SLC3A2) or (SLC7A7 and SLC3A2)
   Evidence: PMID 11546643, 18195088
   MetaNetX MNXR101059

624. Arginine Transport by B0At3
   arginine [extracellular] + chloride [extracellular] + Na+ [extracellular] -> arginine [cytosol] + chloride [cytosol] + Na+ [cytosol]
   Genes: CLTRN and SLC6A18 Closed in the default model.

625. Transport of Methionine by Y+Lat1 Or Y+Lat2 with Symporter of H
   arginine [cytosol] + H+ [extracellular] + methionine [extracellular] -> arginine [extracellular] + H+ [cytosol] + methionine [cytosol]
   Genes: (SLC7A6 and SLC3A2) or (SLC7A7 and SLC3A2)
   Evidence: PMID 11546643, 18195088
   MetaNetX MNXR101494

626. Putrescine Export via Putrescine/Arginine Exchanger, EC 3.6.3.44
   arginine [extracellular] + putrescine [cytosol] -> arginine [cytosol] + putrescine [extracellular]
   Genes: SLC7A7 and SLC3A2

627. Transport of Phenylalanine by Y+Lat1 Or Y+Lat2 with Symport of H
   arginine [cytosol] + H+ [extracellular] + phenylalanine [extracellular] -> arginine [extracellular] + H+ [cytosol] + phenylalanine [cytosol]
   Genes: (SLC7A6 and SLC3A2) or (SLC7A7 and SLC3A2)
   Evidence: PMID 11546643, 18195088
   MetaNetX MNXR102638

628. Transport by Y+Lat-2 into Extracellular Space
   arginine [extracellular] + N1-acetylspermidine [cytosol] -> arginine [cytosol] + N1-acetylspermidine [extracellular]
   Genes: SLC7A6 and SLC3A2
   Evidence: PMID 18660501

629. MAR05082
   phenylalanine [cytosol] -> phenylalanine [extracellular]
   Genes: (SLC7A8 and SLC3A2) or SLC7A2 or SLC7A5 or SLC16A10 or SLC36A1 or SLC7A1 or SLC43A1 or SLC7A7 or SLC7A3 or SLC43A2
   Evidence: PMID 12930836, 16288981, 911815, 10049700, 10574970, 11389679, 11557028, 11564694, 12824232, 14574404
   MetaNetX MNXR102637 Closed in the default model.

630. MAR05319
   Na+ [extracellular] + phenylalanine [extracellular] -> Na+ [cytosol] + phenylalanine [cytosol]
   Genes: SLC7A2 or SLC38A1 or SLC38A2 or SLC38A4 or SLC7A1 or SLC7A3 or SLC6A19 or SLC6A14
   MetaNetX MNXR102636 Closed in the default model.

631. MAR05502
   phenylalanine [cytosol] + serine [extracellular] -> phenylalanine [extracellular] + serine [cytosol]
   Genes: SLC7A5
   Evidence: PMID 14770309, 14770310
   MetaNetX MNXR105541 Closed in the default model.

632. MAR05463
   glycine [cytosol] + phenylalanine [extracellular] -> glycine [extracellular] + phenylalanine [cytosol]
   Genes: SLC7A5
   Evidence: PMID 14770309, 14770310
   MetaNetX MNXR105508 Closed in the default model.

633. MAR05470
   glycine [cytosol] + threonine [extracellular] <-> glycine [extracellular] + threonine [cytosol]
   Genes: SLC7A5 or SLC7A10 or SLC3A2
   Evidence: PMID 14770309, 14770310
   MetaNetX MNXR104841

634. MAR05588
   glutamine [cytosol] + glycine [extracellular] + Na+ [extracellular] -> glutamine [extracellular] + glycine [cytosol] + Na+ [cytosol]
   Genes: SLC7A6 or SLC7A5
   Evidence: PMID 14770309, 14770310
   MetaNetX MNXR105615

635. MAR05497
   glutamine [cytosol] + threonine [extracellular] <-> glutamine [extracellular] + threonine [cytosol]
   Genes: SLC7A5 or SLC7A10 or SLC3A2
   Evidence: PMID 14770309, 14770310
   MetaNetX MNXR104840

636. MAR05617
   glutamine [extracellular] + glycine [cytosol] + Na+ [extracellular] -> glutamine [cytosol] + glycine [extracellular] + Na+ [cytosol]
   Genes: SLC7A6 or SLC7A5
   Evidence: PMID 14770309, 14770310
   MetaNetX MNXR105639

637. MAR05488
   glutamine [cytosol] + methionine [extracellular] -> glutamine [extracellular] + methionine [cytosol]
   Genes: SLC7A5
   Evidence: PMID 14770309, 14770310
   MetaNetX MNXR105529 Closed in the default model.

638. MAR05619
   glutamine [extracellular] + Na+ [extracellular] + serine [cytosol] -> glutamine [cytosol] + Na+ [cytosol] + serine [extracellular]
   Genes: SLC7A6 or SLC1A5
   Evidence: PMID 14770309, 14770310
   MetaNetX MNXR100251

639. MAR05489
   glutamine [cytosol] + tryptophan [extracellular] -> glutamine [extracellular] + tryptophan [cytosol]
   Genes: SLC7A5
   Evidence: PMID 14770309, 14770310
   MetaNetX MNXR105530 Closed in the default model.

640. MAR05620
   glutamine [extracellular] + methionine [cytosol] + Na+ [extracellular] -> glutamine [cytosol] + methionine [extracellular] + Na+ [cytosol]
   Genes: SLC7A6 or SLC7A5
   Evidence: PMID 14770309, 14770310
   MetaNetX MNXR105640

641. MAR05490
   glutamine [cytosol] + phenylalanine [extracellular] -> glutamine [extracellular] + phenylalanine [cytosol]
   Genes: SLC7A5
   Evidence: PMID 14770309, 14770310
   MetaNetX MNXR105531 Closed in the default model.

642. MAR05621
   glutamine [extracellular] + Na+ [extracellular] + tryptophan [cytosol] -> glutamine [cytosol] + Na+ [cytosol] + tryptophan [extracellular]
   Genes: SLC7A6 or SLC7A5
   Evidence: PMID 14770309, 14770310
   MetaNetX MNXR105641

643. MAR05491
   glutamine [cytosol] + tyrosine [extracellular] -> glutamine [extracellular] + tyrosine [cytosol]
   Genes: SLC7A5
   Evidence: PMID 14770309, 14770310
   MetaNetX MNXR105532 Closed in the default model.

644. MAR05622
   glutamine [extracellular] + Na+ [extracellular] + phenylalanine [cytosol] -> glutamine [cytosol] + Na+ [cytosol] + phenylalanine [extracellular]
   Genes: SLC7A6 or SLC7A5
   Evidence: PMID 14770309, 14770310
   MetaNetX MNXR105642

645. MAR05493
   glutamine [cytosol] + leucine [extracellular] -> glutamine [extracellular] + leucine [cytosol]
   Genes: SLC7A5
   Evidence: PMID 14770309, 14770310
   MetaNetX MNXR105533 Closed in the default model.

646. MAR05623
   glutamine [extracellular] + Na+ [extracellular] + tyrosine [cytosol] -> glutamine [cytosol] + Na+ [cytosol] + tyrosine [extracellular]
   Genes: SLC7A6 or SLC7A5
   Evidence: PMID 14770309, 14770310
   MetaNetX MNXR105643

647. MAR05494
   glutamine [cytosol] + proline [extracellular] -> glutamine [extracellular] + proline [cytosol]
   Genes: SLC7A5
   Evidence: PMID 14770309, 14770310
   MetaNetX MNXR105534 Closed in the default model.

648. MAR05624
   cysteine [cytosol] + glutamine [extracellular] + Na+ [extracellular] -> cysteine [extracellular] + glutamine [cytosol] + Na+ [cytosol]
   Genes: SLC7A6 or SLC1A5
   Evidence: PMID 14770309, 14770310
   MetaNetX MNXR100249

649. MAR05707
   cysteine [extracellular] + glycine [cytosol] + Na+ [extracellular] -> cysteine [cytosol] + glycine [extracellular] + Na+ [cytosol]
   Genes: SLC7A6
   Evidence: PMID 14770309, 14770310
   MetaNetX MNXR105719

650. MAR05515
   cysteine [cytosol] + methionine [extracellular] -> cysteine [extracellular] + methionine [cytosol]
   Genes: SLC7A5
   Evidence: PMID 14770309, 14770310
   MetaNetX MNXR105554 Closed in the default model.

651. MAR05709
   cysteine [extracellular] + glutamine [cytosol] + Na+ [extracellular] -> cysteine [cytosol] + glutamine [extracellular] + Na+ [cytosol]
   Genes: SLC7A6 or SLC1A5 or SLC1A4
   Evidence: PMID 14770309, 14770310
   MetaNetX MNXR96998 Closed in the default model.

652. MAR05525
   cysteine [cytosol] + tryptophan [extracellular] -> cysteine [extracellular] + tryptophan [cytosol]
   Genes: SLC7A5
   Evidence: PMID 14770309, 14770310
   MetaNetX MNXR105563 Closed in the default model.

653. MAR05710
   cysteine [extracellular] + Na+ [extracellular] + serine [cytosol] -> cysteine [cytosol] + Na+ [cytosol] + serine [extracellular]
   Genes: SLC7A6 or SLC1A5 or SLC1A4
   Evidence: PMID 14770309, 14770310
   MetaNetX MNXR97009 Closed in the default model.

654. MAR05534
   cysteine [cytosol] + phenylalanine [extracellular] -> cysteine [extracellular] + phenylalanine [cytosol]
   Genes: SLC7A5 or ABCA1
   Evidence: PMID 14770309, 14770310
   MetaNetX MNXR97006 Closed in the default model.

655. MAR05711
   cysteine [extracellular] + methionine [cytosol] + Na+ [extracellular] -> cysteine [cytosol] + methionine [extracellular] + Na+ [cytosol]
   Genes: SLC7A6
   Evidence: PMID 14770309, 14770310
   MetaNetX MNXR105720

656. MAR05542
   cysteine [cytosol] + tyrosine [extracellular] -> cysteine [extracellular] + tyrosine [cytosol]
   Genes: SLC7A5
   Evidence: PMID 14770309, 14770310
   MetaNetX MNXR105573 Closed in the default model.

657. MAR05712
   cysteine [extracellular] + Na+ [extracellular] + tryptophan [cytosol] -> cysteine [cytosol] + Na+ [cytosol] + tryptophan [extracellular]
   Genes: SLC7A6
   Evidence: PMID 14770309, 14770310
   MetaNetX MNXR105721

658. MAR05551
   cysteine [cytosol] + proline [extracellular] -> cysteine [extracellular] + proline [cytosol]
   Genes: SLC7A5
   Evidence: PMID 14770309, 14770310
   MetaNetX MNXR105582 Closed in the default model.

659. MAR05713
   cysteine [extracellular] + Na+ [extracellular] + phenylalanine [cytosol] -> cysteine [cytosol] + Na+ [cytosol] + phenylalanine [extracellular]
   Genes: SLC7A6
   Evidence: PMID 14770309, 14770310
   MetaNetX MNXR105722

660. MAR05553
   cysteine [cytosol] + valine [extracellular] -> cysteine [extracellular] + valine [cytosol]
   Genes: SLC7A5
   Evidence: PMID 14770309, 14770310
   MetaNetX MNXR105584 Closed in the default model.

661. MAR05714
   cysteine [extracellular] + Na+ [extracellular] + tyrosine [cytosol] -> cysteine [cytosol] + Na+ [cytosol] + tyrosine [extracellular]
   Genes: SLC7A6
   Evidence: PMID 14770309, 14770310
   MetaNetX MNXR105723

662. MAR05554
   cysteine [cytosol] + threonine [extracellular] -> cysteine [extracellular] + threonine [cytosol]
   Genes: SLC7A5
   Evidence: PMID 14770309, 14770310
   MetaNetX MNXR105585 Closed in the default model.

663. MAR05715
   cysteine [extracellular] + leucine [cytosol] + Na+ [extracellular] -> cysteine [cytosol] + leucine [extracellular] + Na+ [cytosol]
   Genes: SLC7A6
   Evidence: PMID 14770309, 14770310
   MetaNetX MNXR105724

664. MAR05555
   cysteine [cytosol] + homoserine [extracellular] -> cysteine [extracellular] + homoserine [cytosol]
   Genes: SLC7A5
   Evidence: PMID 14770309, 14770310
   MetaNetX MNXR105586 Closed in the default model.

665. MAR05716
   cysteine [extracellular] + Na+ [extracellular] + proline [cytosol] -> cysteine [cytosol] + Na+ [cytosol] + proline [extracellular]
   Genes: SLC7A6
   Evidence: PMID 14770309, 14770310
   MetaNetX MNXR105725

666. MAR05556
   cysteine [cytosol] + isoleucine [extracellular] -> cysteine [extracellular] + isoleucine [cytosol]
   Genes: SLC7A5
   Evidence: PMID 14770309, 14770310
   MetaNetX MNXR105587 Closed in the default model.

667. MAR05717
   asparagine [cytosol] + cysteine [extracellular] + Na+ [extracellular] -> asparagine [extracellular] + cysteine [cytosol] + Na+ [cytosol]
   Genes: SLC7A6 or SLC1A5 or SLC1A4
   Evidence: PMID 14770309, 14770310
   MetaNetX MNXR96989 Closed in the default model.

668. MAR05884
   asparagine [extracellular] + Na+ [extracellular] + ornithine [cytosol] -> asparagine [cytosol] + Na+ [cytosol] + ornithine [extracellular]
   Genes: SLC7A6
   Evidence: PMID 14770309, 14770310
   MetaNetX MNXR105880

669. MAR05687
   asparagine [cytosol] + Na+ [extracellular] + phenylalanine [extracellular] -> asparagine [extracellular] + Na+ [cytosol] + phenylalanine [cytosol]
   Genes: SLC7A6
   Evidence: PMID 14770309, 14770310
   MetaNetX MNXR105699

670. MAR05885
   asparagine [extracellular] + histidine [cytosol] + Na+ [extracellular] -> asparagine [cytosol] + histidine [extracellular] + Na+ [cytosol]
   Genes: SLC7A6
   Evidence: PMID 14770309, 14770310
   MetaNetX MNXR105881

671. MAR05702
   asparagine [cytosol] + Na+ [extracellular] + tyrosine [extracellular] -> asparagine [extracellular] + Na+ [cytosol] + tyrosine [cytosol]
   Genes: SLC7A6
   Evidence: PMID 14770309, 14770310
   MetaNetX MNXR105714

672. MAR05886
   asparagine [extracellular] + citrulline [cytosol] + Na+ [extracellular] -> asparagine [cytosol] + citrulline [extracellular] + Na+ [cytosol]
   Genes: SLC7A6
   Evidence: PMID 14770309, 14770310
   MetaNetX MNXR105882

673. MAR05732
   asparagine [cytosol] + leucine [extracellular] + Na+ [extracellular] -> asparagine [extracellular] + leucine [cytosol] + Na+ [cytosol]
   Genes: SLC7A6
   Evidence: PMID 14770309, 14770310
   MetaNetX MNXR105739

674. MAR06382
   asparagine [extracellular] + H+ [cytosol] + Na+ [extracellular] -> asparagine [cytosol] + H+ [extracellular] + Na+ [cytosol]
   Genes: SLC38A5 or SLC38A1 or SLC38A2 or SLC38A4 or SLC6A14
   Evidence: PMID 12845534
   MetaNetX MNXR96057 Closed in the default model.

675. MAR05747
   asparagine [cytosol] + Na+ [extracellular] + proline [extracellular] -> asparagine [extracellular] + Na+ [cytosol] + proline [cytosol]
   Genes: SLC7A6
   Evidence: PMID 14770309, 14770310
   MetaNetX MNXR105754

676. Transport of L-Asparagine by Atb0 Transporter
   asparagine [extracellular] + chloride [extracellular] + 2 Na+ [extracellular] -> asparagine [cytosol] + chloride [cytosol] + 2 Na+ [cytosol]
   Genes: SLC6A14
   Evidence: PMID 18195088
   MetaNetX MNXR96053 Closed in the default model.

677. MAR05778
   asparagine [cytosol] + Na+ [extracellular] + valine [extracellular] -> asparagine [extracellular] + Na+ [cytosol] + valine [cytosol]
   Genes: SLC7A6
   Evidence: PMID 14770309, 14770310
   MetaNetX MNXR105780

678. Asparagine Transport by B0At3
   asparagine [extracellular] + chloride [extracellular] + Na+ [extracellular] -> asparagine [cytosol] + chloride [cytosol] + Na+ [cytosol]
   Genes: CLTRN and SLC6A18 Closed in the default model.

679. MAR05793
   asparagine [cytosol] + Na+ [extracellular] + threonine [extracellular] -> asparagine [extracellular] + Na+ [cytosol] + threonine [cytosol]
   Genes: SLC7A6 or SLC1A5
   Evidence: PMID 14770309, 14770310
   MetaNetX MNXR104836

680. MAR05530
   threonine [cytosol] + tryptophan [extracellular] -> threonine [extracellular] + tryptophan [cytosol]
   Genes: SLC7A5 or ABCA1
   Evidence: PMID 14770309, 14770310
   MetaNetX MNXR105568 Closed in the default model.

681. MAR05091
   threonine [extracellular] -> threonine [cytosol]
   Genes: (SLC7A8 and SLC3A2) or SLC7A2 or SLC7A5 or SLC36A1 or SLC7A10 or SLC7A1 or SLC43A1 or SLC7A7 or SLC7A3 or SLC43A2
   Evidence: PMID 12930836, 16288981, 911815, 10049700, 10574970, 11389679, 11557028, 11564694, 12824232, 14574404
   MetaNetX MNXR104852 Closed in the default model.

682. MAR05547
   threonine [cytosol] + tyrosine [extracellular] -> threonine [extracellular] + tyrosine [cytosol]
   Genes: SLC7A5 or SLC4A5
   Evidence: PMID 14770309, 14770310
   MetaNetX MNXR105578 Closed in the default model.

683. MAR05326
   Na+ [extracellular] + threonine [extracellular] -> Na+ [cytosol] + threonine [cytosol]
   Genes: SLC6A15 or SLC38A1 or SLC38A2 or SLC38A4 or SLC6A14
   Evidence: PMID 12845534, 10823827, 11452978, 15632147
   MetaNetX MNXR104842 Closed in the default model.

684. MAR05572
   threonine [cytosol] + valine [extracellular] -> threonine [extracellular] + valine [cytosol]
   Genes: SLC7A5
   Evidence: PMID 14770309, 14770310
   MetaNetX MNXR105601 Closed in the default model.

685. MAR05509
   serine [cytosol] + threonine [extracellular] -> serine [extracellular] + threonine [cytosol]
   Genes: SLC7A5
   Evidence: PMID 14770309, 14770310
   MetaNetX MNXR105548 Closed in the default model.

686. MAR05079
   serine [extracellular] -> serine [cytosol]
   Genes: (SLC7A8 and SLC3A2) or SLC7A2 or SLC7A5 or SLC36A1 or SLC7A10 or SLC7A1 or SLC43A1 or SLC7A7 or SLC7A3 or SLC43A2
   Evidence: PMID 12930836, 16288981, 911815, 10049700, 10574970, 11389679, 11557028, 11564694, 12824232, 14574404
   MetaNetX MNXR104354 Closed in the default model.

687. MAR05501
   serine [cytosol] + tryptophan [extracellular] -> serine [extracellular] + tryptophan [cytosol]
   Genes: SLC7A5
   Evidence: PMID 14770309, 14770310
   MetaNetX MNXR105540 Closed in the default model.

688. MAR05500
   methionine [cytosol] + serine [extracellular] -> methionine [extracellular] + serine [cytosol]
   Genes: SLC7A5
   Evidence: PMID 14770309, 14770310
   MetaNetX MNXR105539 Closed in the default model.

689. MAR05324
   methionine [extracellular] + Na+ [extracellular] -> methionine [cytosol] + Na+ [cytosol]
   Genes: SLC6A15 or SLC38A1 or SLC38A2 or SLC38A4 or SLC6A19 or SLC22A5 or SLC6A14
   Evidence: PMID 12845534
   MetaNetX MNXR101492 Closed in the default model.

690. MAR05073
   methionine [cytosol] -> methionine [extracellular]
   Genes: (SLC7A8 and SLC3A2) or SLC7A2 or SLC7A5 or SLC36A1 or SLC7A1 or SLC43A1 or SLC7A7 or SLC7A3 or SLC43A2
   Evidence: PMID 12930836, 16288981, 911815, 10049700, 10574970, 11389679, 11557028, 11564694, 12824232, 14574404
   MetaNetX MNXR101493 Closed in the default model.

691. MAR05516
   leucine [cytosol] + methionine [extracellular] -> leucine [extracellular] + methionine [cytosol]
   Genes: SLC7A5 and SLC3A2
   Evidence: PMID 14770309, 14770310
   MetaNetX MNXR101477 Closed in the default model.

692. MAR05315
   leucine [extracellular] + Na+ [extracellular] -> leucine [cytosol] + Na+ [cytosol]
   Genes: SLC7A2 or SLC6A15 or SLC38A1 or SLC38A2 or SLC38A4 or SLC7A1 or SLC7A3 or SLC3A2 or SLC6A19 or SLC6A14
   Evidence: PMID 12930836, 17322374
   MetaNetX MNXR101056 Closed in the default model.

693. MAR05085
   leucine [cytosol] -> leucine [extracellular]
   Genes: (SLC7A8 and SLC3A2) or SLC7A2 or SLC7A5 or SLC36A1 or SLC7A1 or SLC43A1 or SLC7A7 or SLC7A3 or SLC43A2
   Evidence: PMID 12930836, 16288981, 911815, 10049700, 10574970, 11389679, 11557028, 11564694, 12824232, 14574404
   MetaNetX MNXR101057 Closed in the default model.

694. MAR05466
   glycine [cytosol] + leucine [extracellular] -> glycine [extracellular] + leucine [cytosol]
   Genes: SLC7A5
   Evidence: PMID 14770309, 14770310
   MetaNetX MNXR105510 Closed in the default model.

695. MAR05589
   glycine [extracellular] + Na+ [extracellular] + serine [cytosol] -> glycine [cytosol] + Na+ [cytosol] + serine [extracellular]
   Genes: SLC7A6 or SLC7A5
   Evidence: PMID 14770309, 14770310
   MetaNetX MNXR105616

696. MAR05462
   glycine [cytosol] + tryptophan [extracellular] -> glycine [extracellular] + tryptophan [cytosol]
   Genes: SLC7A5
   Evidence: PMID 14770309, 14770310
   MetaNetX MNXR105507 Closed in the default model.

697. MAR05590
   glycine [extracellular] + methionine [cytosol] + Na+ [extracellular] -> glycine [cytosol] + methionine [extracellular] + Na+ [cytosol]
   Genes: SLC7A6 or SLC7A5
   Evidence: PMID 14770309, 14770310
   MetaNetX MNXR105617

698. MAR05464
   glycine [cytosol] + tyrosine [extracellular] -> glycine [extracellular] + tyrosine [cytosol]
   Genes: SLC7A5
   Evidence: PMID 14770309, 14770310
   MetaNetX MNXR105509 Closed in the default model.

699. MAR05591
   glycine [extracellular] + Na+ [extracellular] + tryptophan [cytosol] -> glycine [cytosol] + Na+ [cytosol] + tryptophan [extracellular]
   Genes: SLC7A6 or SLC7A5
   Evidence: PMID 14770309, 14770310
   MetaNetX MNXR105618

700. MAR05467
   glycine [cytosol] + proline [extracellular] -> glycine [extracellular] + proline [cytosol]
   Genes: SLC7A5
   Evidence: PMID 14770309, 14770310
   MetaNetX MNXR105511 Closed in the default model.

701. MAR05592
   glycine [extracellular] + Na+ [extracellular] + phenylalanine [cytosol] -> glycine [cytosol] + Na+ [cytosol] + phenylalanine [extracellular]
   Genes: SLC7A6 or SLC7A5
   Evidence: PMID 14770309, 14770310
   MetaNetX MNXR105619

702. MAR05469
   glycine [cytosol] + valine [extracellular] -> glycine [extracellular] + valine [cytosol]
   Genes: SLC7A5
   Evidence: PMID 14770309, 14770310
   MetaNetX MNXR105513 Closed in the default model.

703. MAR05593
   glycine [extracellular] + Na+ [extracellular] + tyrosine [cytosol] -> glycine [cytosol] + Na+ [cytosol] + tyrosine [extracellular]
   Genes: SLC7A6 or SLC7A5
   Evidence: PMID 14770309, 14770310
   MetaNetX MNXR105620

704. MAR05472
   glycine [cytosol] + isoleucine [extracellular] -> glycine [extracellular] + isoleucine [cytosol]
   Genes: SLC7A5
   Evidence: PMID 14770309, 14770310
   MetaNetX MNXR105515 Closed in the default model.

705. MAR05594
   cysteine [cytosol] + glycine [extracellular] + Na+ [extracellular] -> cysteine [extracellular] + glycine [cytosol] + Na+ [cytosol]
   Genes: SLC7A6 or SLC7A5
   Evidence: PMID 14770309, 14770310
   MetaNetX MNXR105621

706. MAR05718
   cysteine [extracellular] + Na+ [extracellular] + valine [cytosol] -> cysteine [cytosol] + Na+ [cytosol] + valine [extracellular]
   Genes: SLC7A6
   Evidence: PMID 14770309, 14770310
   MetaNetX MNXR105726

707. MAR05639
   cysteine [cytosol] + Na+ [extracellular] + serine [extracellular] -> cysteine [extracellular] + Na+ [cytosol] + serine [cytosol]
   Genes: SLC7A6 or SLC1A5 or SLC1A4
   Evidence: PMID 14770309, 14770310
   MetaNetX MNXR104334 Closed in the default model.

708. MAR05719
   cysteine [extracellular] + Na+ [extracellular] + threonine [cytosol] -> cysteine [cytosol] + Na+ [cytosol] + threonine [extracellular]
   Genes: SLC7A6 or SLC1A5 or SLC1A4 or SLC7A11
   Evidence: PMID 14770309, 14770310
   MetaNetX MNXR97015 Closed in the default model.

709. MAR05654
   cysteine [cytosol] + methionine [extracellular] + Na+ [extracellular] -> cysteine [extracellular] + methionine [cytosol] + Na+ [cytosol]
   Genes: SLC7A6 or SLC7A5
   Evidence: PMID 14770309, 14770310
   MetaNetX MNXR105666

710. MAR05720
   cysteine [extracellular] + homoserine [cytosol] + Na+ [extracellular] -> cysteine [cytosol] + homoserine [extracellular] + Na+ [cytosol]
   Genes: SLC7A6
   Evidence: PMID 14770309, 14770310
   MetaNetX MNXR105727

711. MAR05669
   cysteine [cytosol] + Na+ [extracellular] + tryptophan [extracellular] -> cysteine [extracellular] + Na+ [cytosol] + tryptophan [cytosol]
   Genes: SLC7A6 or SLC7A5
   Evidence: PMID 14770309, 14770310
   MetaNetX MNXR105681

712. MAR05721
   cysteine [extracellular] + isoleucine [cytosol] + Na+ [extracellular] -> cysteine [cytosol] + isoleucine [extracellular] + Na+ [cytosol]
   Genes: SLC7A6
   Evidence: PMID 14770309, 14770310
   MetaNetX MNXR105728

713. MAR05684
   cysteine [cytosol] + Na+ [extracellular] + phenylalanine [extracellular] -> cysteine [extracellular] + Na+ [cytosol] + phenylalanine [cytosol]
   Genes: SLC7A6
   Evidence: PMID 14770309, 14770310
   MetaNetX MNXR105696

714. MAR05867
   cysteine [extracellular] + lysine [cytosol] + Na+ [extracellular] -> cysteine [cytosol] + lysine [extracellular] + Na+ [cytosol]
   Genes: SLC7A6
   Evidence: PMID 14770309, 14770310
   MetaNetX MNXR105863

715. MAR05699
   cysteine [cytosol] + Na+ [extracellular] + tyrosine [extracellular] -> cysteine [extracellular] + Na+ [cytosol] + tyrosine [cytosol]
   Genes: SLC7A6
   Evidence: PMID 14770309, 14770310
   MetaNetX MNXR105711

716. MAR05869
   cysteine [extracellular] + Na+ [extracellular] + ornithine [cytosol] -> cysteine [cytosol] + Na+ [cytosol] + ornithine [extracellular]
   Genes: SLC7A6
   Evidence: PMID 14770309, 14770310
   MetaNetX MNXR105865

717. MAR05730
   cysteine [cytosol] + leucine [extracellular] + Na+ [extracellular] -> cysteine [extracellular] + leucine [cytosol] + Na+ [cytosol]
   Genes: SLC7A6
   Evidence: PMID 14770309, 14770310
   MetaNetX MNXR105737

718. MAR05870
   cysteine [extracellular] + histidine [cytosol] + Na+ [extracellular] -> cysteine [cytosol] + histidine [extracellular] + Na+ [cytosol]
   Genes: SLC7A6
   Evidence: PMID 14770309, 14770310
   MetaNetX MNXR105866

719. MAR05745
   cysteine [cytosol] + Na+ [extracellular] + proline [extracellular] -> cysteine [extracellular] + Na+ [cytosol] + proline [cytosol]
   Genes: SLC7A6
   Evidence: PMID 14770309, 14770310
   MetaNetX MNXR105752

720. MAR05871
   citrulline [cytosol] + cysteine [extracellular] + Na+ [extracellular] -> citrulline [extracellular] + cysteine [cytosol] + Na+ [cytosol]
   Genes: SLC7A6
   Evidence: PMID 14770309, 14770310
   MetaNetX MNXR105867

721. MAR04995
   citrulline [extracellular] + H+ [extracellular] + ornithine [cytosol] -> citrulline [cytosol] + H+ [cytosol] + ornithine [extracellular]
   Evidence: PMID 14770309, 14770310
   MetaNetX MNXR105405 Closed in the default model.

722. MAR04849
   citrulline [cytosol] -> citrulline [extracellular]
   Genes: SLC7A2
   Evidence: PMID 14770310, 11004451, 15465786, 16082501, 17466261, 7718542, 10049700, 10072483, 10391915, 10574970, 11311135, 11389679, 11557028, 11564694, 11742812, 11827462, 12117417, 12824232, 14574404, 7690540, 9751058, 9759917, 12883891, 16288981, 1904693, 4424190, 6432599, 9868191
   MetaNetX MNXR96735 Closed in the default model.

723. MAR05581
   citrulline [cytosol] + lysine [extracellular] <-> citrulline [extracellular] + lysine [cytosol]
   Genes: SLC7A6 or SLC7A5
   Evidence: PMID 14770309, 14770310
   MetaNetX MNXR105609

724. MAR05586
   citrulline [cytosol] + histidine [extracellular] <-> citrulline [extracellular] + histidine [cytosol]
   Genes: SLC7A6 or SLC7A5
   Evidence: PMID 14770309, 14770310
   MetaNetX MNXR105613

725. MAR05971
   citrulline [extracellular] + glycine [cytosol] -> citrulline [cytosol] + glycine [extracellular]
   Genes: SLC7A9 and SLC7A6 and SLC3A1
   Evidence: PMID 14770309, 14770310
   MetaNetX MNXR105965

726. MAR05831
   citrulline [cytosol] + glycine [extracellular] + Na+ [extracellular] -> citrulline [extracellular] + glycine [cytosol] + Na+ [cytosol]
   Genes: SLC7A6
   Evidence: PMID 14770309, 14770310
   MetaNetX MNXR105828

727. MAR05972
   alanine [cytosol] + citrulline [extracellular] -> alanine [extracellular] + citrulline [cytosol]
   Genes: SLC7A9 and SLC7A6 and SLC3A1
   Evidence: PMID 14770309, 14770310
   MetaNetX MNXR105966

728. MAR05841
   citrulline [cytosol] + glutamine [extracellular] + Na+ [extracellular] -> citrulline [extracellular] + glutamine [cytosol] + Na+ [cytosol]
   Genes: SLC7A6
   Evidence: PMID 14770309, 14770310
   MetaNetX MNXR105838

729. MAR05973
   citrulline [extracellular] + glutamine [cytosol] -> citrulline [cytosol] + glutamine [extracellular]
   Genes: SLC7A9 and SLC7A6 and SLC3A1
   Evidence: PMID 14770309, 14770310
   MetaNetX MNXR105967

730. MAR05846
   citrulline [cytosol] + Na+ [extracellular] + serine [extracellular] -> citrulline [extracellular] + Na+ [cytosol] + serine [cytosol]
   Genes: SLC7A6
   Evidence: PMID 14770309, 14770310
   MetaNetX MNXR105842

731. MAR05974
   citrulline [extracellular] + serine [cytosol] -> citrulline [cytosol] + serine [extracellular]
   Genes: SLC7A9 and SLC7A6 and SLC3A1
   Evidence: PMID 14770309, 14770310
   MetaNetX MNXR105968

732. MAR05851
   citrulline [cytosol] + methionine [extracellular] + Na+ [extracellular] -> citrulline [extracellular] + methionine [cytosol] + Na+ [cytosol]
   Genes: SLC7A6
   Evidence: PMID 14770309, 14770310
   MetaNetX MNXR105847

733. MAR05975
   citrulline [extracellular] + methionine [cytosol] -> citrulline [cytosol] + methionine [extracellular]
   Genes: SLC7A9 and SLC7A6 and SLC3A1
   Evidence: PMID 14770309, 14770310
   MetaNetX MNXR105969

734. MAR05856
   citrulline [cytosol] + Na+ [extracellular] + tryptophan [extracellular] -> citrulline [extracellular] + Na+ [cytosol] + tryptophan [cytosol]
   Genes: SLC7A6
   Evidence: PMID 14770309, 14770310
   MetaNetX MNXR105852

735. MAR05976
   citrulline [extracellular] + tryptophan [cytosol] -> citrulline [cytosol] + tryptophan [extracellular]
   Genes: SLC7A9 and SLC7A6 and SLC3A1
   Evidence: PMID 14770309, 14770310
   MetaNetX MNXR105970

736. MAR05861
   citrulline [cytosol] + Na+ [extracellular] + phenylalanine [extracellular] -> citrulline [extracellular] + Na+ [cytosol] + phenylalanine [cytosol]
   Genes: SLC7A6
   Evidence: PMID 14770309, 14770310
   MetaNetX MNXR105857

737. MAR05977
   citrulline [extracellular] + phenylalanine [cytosol] -> citrulline [cytosol] + phenylalanine [extracellular]
   Genes: SLC7A9 and SLC7A6 and SLC3A1
   Evidence: PMID 14770309, 14770310
   MetaNetX MNXR105971

738. MAR05866
   citrulline [cytosol] + Na+ [extracellular] + tyrosine [extracellular] -> citrulline [extracellular] + Na+ [cytosol] + tyrosine [cytosol]
   Genes: SLC7A6
   Evidence: PMID 14770309, 14770310
   MetaNetX MNXR105862

739. MAR05978
   citrulline [extracellular] + tyrosine [cytosol] -> citrulline [cytosol] + tyrosine [extracellular]
   Genes: SLC7A9 and SLC7A6 and SLC3A1
   Evidence: PMID 14770309, 14770310
   MetaNetX MNXR105972

740. MAR05876
   citrulline [cytosol] + leucine [extracellular] + Na+ [extracellular] -> citrulline [extracellular] + leucine [cytosol] + Na+ [cytosol]
   Genes: SLC7A6
   Evidence: PMID 14770309, 14770310
   MetaNetX MNXR105872

741. MAR05979
   citrulline [extracellular] + cysteine [cytosol] -> citrulline [cytosol] + cysteine [extracellular]
   Genes: SLC7A9 and SLC7A6 and SLC3A1
   Evidence: PMID 14770309, 14770310
   MetaNetX MNXR105973

742. MAR05881
   citrulline [cytosol] + Na+ [extracellular] + proline [extracellular] -> citrulline [extracellular] + Na+ [cytosol] + proline [cytosol]
   Genes: SLC7A6
   Evidence: PMID 14770309, 14770310
   MetaNetX MNXR105877

743. MAR05980
   citrulline [extracellular] + leucine [cytosol] -> citrulline [cytosol] + leucine [extracellular]
   Genes: SLC7A9 and SLC7A6 and SLC3A1
   Evidence: PMID 14770309, 14770310
   MetaNetX MNXR105974

744. MAR05891
   citrulline [cytosol] + Na+ [extracellular] + valine [extracellular] -> citrulline [extracellular] + Na+ [cytosol] + valine [cytosol]
   Genes: SLC7A6
   Evidence: PMID 14770309, 14770310
   MetaNetX MNXR105887

745. MAR05981
   citrulline [extracellular] + proline [cytosol] -> citrulline [cytosol] + proline [extracellular]
   Genes: SLC7A9 and SLC7A6 and SLC3A1
   Evidence: PMID 14770309, 14770310
   MetaNetX MNXR105975

746. MAR05896
   citrulline [cytosol] + Na+ [extracellular] + threonine [extracellular] -> citrulline [extracellular] + Na+ [cytosol] + threonine [cytosol]
   Genes: SLC7A6
   Evidence: PMID 14770309, 14770310
   MetaNetX MNXR105892

747. MAR05982
   asparagine [cytosol] + citrulline [extracellular] -> asparagine [extracellular] + citrulline [cytosol]
   Genes: SLC7A9 and SLC7A6 and SLC3A1
   Evidence: PMID 14770309, 14770310
   MetaNetX MNXR105976

748. MAR05901
   citrulline [cytosol] + homoserine [extracellular] + Na+ [extracellular] -> citrulline [extracellular] + homoserine [cytosol] + Na+ [cytosol]
   Genes: SLC7A6
   Evidence: PMID 14770309, 14770310
   MetaNetX MNXR105897

749. MAR05983
   citrulline [extracellular] + valine [cytosol] -> citrulline [cytosol] + valine [extracellular]
   Genes: SLC7A9 and SLC7A6 and SLC3A1
   Evidence: PMID 14770309, 14770310
   MetaNetX MNXR105977

750. MAR05906
   citrulline [cytosol] + isoleucine [extracellular] + Na+ [extracellular] -> citrulline [extracellular] + isoleucine [cytosol] + Na+ [cytosol]
   Genes: SLC7A6
   Evidence: PMID 14770309, 14770310
   MetaNetX MNXR105902

751. MAR05984
   citrulline [extracellular] + threonine [cytosol] -> citrulline [cytosol] + threonine [extracellular]
   Genes: SLC7A9 and SLC7A6 and SLC3A1
   Evidence: PMID 14770309, 14770310
   MetaNetX MNXR105978

752. MAR06305
   citrulline [cytosol] + H+ [cytosol] + lysine [mitochondria] -> citrulline [mitochondria] + H+ [mitochondria] + lysine [cytosol]
   Genes: SLC25A2
   Evidence: PMID 14598172
   MetaNetX MNXR106278 Closed in the default model.

753. MAR06306
   citrulline [mitochondria] + lysine [cytosol] + H+ [inner mitochondria] -> citrulline [cytosol] + H+ [mitochondria] + lysine [mitochondria]
   Genes: SLC25A2
   Evidence: PMID 14598172
   MetaNetX MNXR106289 Closed in the default model.

754. MAR06315
   citrulline [cytosol] + histidine [mitochondria] + H+ [inner mitochondria] -> citrulline [mitochondria] + H+ [mitochondria] + histidine [cytosol]
   Genes: SLC25A2
   Evidence: PMID 14598172
   MetaNetX MNXR106288 Closed in the default model.

755. MAR06316
   citrulline [mitochondria] + histidine [cytosol] + H+ [inner mitochondria] -> citrulline [cytosol] + H+ [mitochondria] + histidine [mitochondria]
   Genes: SLC25A2
   Evidence: PMID 14598172
   MetaNetX MNXR106291 Closed in the default model.

756. MAR06318
   citrulline [cytosol] + H+ [cytosol] + ornithine [mitochondria] -> citrulline [mitochondria] + H+ [mitochondria] + ornithine [cytosol]
   Genes: SLC25A15 or SLC25A2
   Evidence: PMID 14598172 Closed in the default model.

757. MAR06317
   citrulline [mitochondria] + ornithine [cytosol] + H+ [inner mitochondria] -> citrulline [cytosol] + H+ [mitochondria] + ornithine [mitochondria]
   Genes: SLC25A15 or SLC25A2
   Evidence: PMID 14598172 Closed in the default model.

758. Amino Acid-Polyamine-Organocation (Apc) Tcdb:2.A.3.8.15
   citrulline [cytosol] + ornithine [extracellular] -> citrulline [extracellular] + ornithine [cytosol]
   Genes: SLC7A9
   Evidence: PMID 14770309, 14770310
   MetaNetX MNXR105405 Closed in the default model.

759. MAR05985
   citrulline [extracellular] + homoserine [cytosol] -> citrulline [cytosol] + homoserine [extracellular]
   Genes: SLC7A9 and SLC7A6 and SLC3A1
   Evidence: PMID 14770309, 14770310
   MetaNetX MNXR105979

760. Mitochondrial Carrier (Mc) Tcdb:2.A.29.19.1
   citrulline [cytosol] + ornithine [mitochondria] -> citrulline [mitochondria] + ornithine [cytosol]
   Genes: SLC25A2
   Evidence: PMID 14770309, 14770310
   MetaNetX MNXR105405 Closed in the default model.

761. MAR06327
   citrulline [mitochondria] + H+ [inner mitochondria] -> citrulline [cytosol] + H+ [mitochondria]
   Genes: SLC25A15 or SLC25A2
   Evidence: PMID 14598172, 8132483
   MetaNetX MNXR96735 Closed in the default model.

762. Citrulline Mitochondrial Transport via Proton Antiport, EC 3.2.1.14
   citrulline [mitochondria] -> citrulline [cytosol]
   Genes: SLC25A15 or SLC25A2
   Evidence: PMID 14598172
   MetaNetX MNXR96735 Closed in the default model.

763. MAR05579
   lysine [cytosol] + ornithine [extracellular] <-> lysine [extracellular] + ornithine [cytosol]
   Genes: SLC7A6 or SLC7A5
   Evidence: PMID 14770309, 14770310
   MetaNetX MNXR105607

764. MAR05071
   lysine [extracellular] -> lysine [cytosol]
   Genes: SLC7A2 or SLC38A4 or SLC7A1 or SLC7A3
   Evidence: PMID 17466261, 7718542, 10049700, 10072483, 10391915, 10574970, 11004451, 11311135, 11389679, 11557028, 11564694, 11742812, 11827462, 12117417, 12824232, 14574404, 14770310, 7690540, 9751058, 9759917, 12883891, 16288981, 1904693, 4424190, 6432599, 9868191, 15465786, 16082501
   MetaNetX MNXR101269 Closed in the default model.

765. MAR05580
   histidine [cytosol] + lysine [extracellular] <-> histidine [extracellular] + lysine [cytosol]
   Genes: SLC7A6 or SLC7A5
   Evidence: PMID 14770309, 14770310
   MetaNetX MNXR105608

766. MAR05333
   histidine [extracellular] + Na+ [extracellular] -> histidine [cytosol] + Na+ [cytosol]
   Genes: SLC38A2 or SLC38A4 or SLC6A14
   Evidence: PMID 10823827, 12845534
   MetaNetX MNXR100646 Closed in the default model.

767. MAR05070
   histidine [cytosol] -> histidine [extracellular]
   Genes: (SLC7A8 and SLC3A2) or SLC7A2 or SLC7A5 or SLC36A1 or SLC7A1 or SLC43A1 or SLC7A7 or SLC7A3 or SLC43A2
   Evidence: PMID 14770310, 11004451, 15465786, 16082501, 17466261, 7718542, 10049700, 10072483, 10391915, 10574970, 11311135, 11389679, 11557028, 11564694, 11742812, 11827462, 12117417, 12824232, 14574404, 7690540, 9751058, 9759917, 12883891, 16288981, 1904693, 4424190, 6432599, 9868191
   MetaNetX MNXR100649 Closed in the default model.

768. MAR05335
   H+ [cytosol] + histidine [extracellular] + 2 Na+ [extracellular] -> H+ [extracellular] + histidine [cytosol] + 2 Na+ [cytosol]
   Genes: SLC38A3
   MetaNetX MNXR100648 Closed in the default model.

769. MAR05585
   histidine [cytosol] + ornithine [extracellular] <-> histidine [extracellular] + ornithine [cytosol]
   Genes: SLC7A6 or SLC7A5
   Evidence: PMID 14770309, 14770310
   MetaNetX MNXR105612

770. MAR05955
   glycine [cytosol] + histidine [extracellular] -> glycine [extracellular] + histidine [cytosol]
   Genes: SLC7A9 and SLC7A6 and SLC3A1
   Evidence: PMID 14770309, 14770310
   MetaNetX MNXR105949

771. MAR05595
   glycine [extracellular] + leucine [cytosol] + Na+ [extracellular] -> glycine [cytosol] + leucine [extracellular] + Na+ [cytosol]
   Genes: SLC7A6 or SLC7A5
   Evidence: PMID 14770309, 14770310
   MetaNetX MNXR105622

772. MAR05632
   glycine [cytosol] + Na+ [extracellular] + serine [extracellular] -> glycine [extracellular] + Na+ [cytosol] + serine [cytosol]
   Genes: SLC7A6 or SLC7A5
   Evidence: PMID 14770309, 14770310
   MetaNetX MNXR105649

773. MAR05596
   glycine [extracellular] + Na+ [extracellular] + proline [cytosol] -> glycine [cytosol] + Na+ [cytosol] + proline [extracellular]
   Genes: SLC7A6 or SLC7A5
   Evidence: PMID 14770309, 14770310
   MetaNetX MNXR105623

774. MAR05647
   glycine [cytosol] + methionine [extracellular] + Na+ [extracellular] -> glycine [extracellular] + methionine [cytosol] + Na+ [cytosol]
   Genes: SLC7A6 or SLC7A5
   Evidence: PMID 14770309, 14770310
   MetaNetX MNXR105659

775. MAR05598
   glycine [extracellular] + Na+ [extracellular] + valine [cytosol] -> glycine [cytosol] + Na+ [cytosol] + valine [extracellular]
   Genes: SLC7A6 or SLC7A5
   Evidence: PMID 14770309, 14770310
   MetaNetX MNXR105625

776. MAR05662
   glycine [cytosol] + Na+ [extracellular] + tryptophan [extracellular] -> glycine [extracellular] + Na+ [cytosol] + tryptophan [cytosol]
   Genes: SLC7A6 or SLC7A5
   Evidence: PMID 14770309, 14770310
   MetaNetX MNXR105674

777. MAR05599
   glycine [extracellular] + Na+ [extracellular] + threonine [cytosol] -> glycine [cytosol] + Na+ [cytosol] + threonine [extracellular]
   Genes: SLC7A6 or SLC7A5
   Evidence: PMID 14770309, 14770310
   MetaNetX MNXR105626